Oxidative Phosphorylation in an organism or community that the file does not name
Subsystem of SRR9275493.asm1 (Gibbons-Lab/2021_microbiome_course_data), a genome-scale metabolic model of an organism or community that the file does not name. It holds 13 reactions and 17 genes.
The model file names no subsystems; reactions are grouped by the subsystem or pathway that their identifiers have in BiGG, VMH, KEGG or MetaCyc, so a group may be only a fragment of its pathway.

- ADP [cytosol] + 4 H+ [periplasm] + Phosphate [cytosol] <=> ATP [cytosol] + H2O [cytosol] + 3 H+ [cytosol]. ATP synthase (four protons for one ATP) (periplasm) (EC 3.6.3.14), encoded by (k141_162_63 and k141_162_67 and k141_162_69) or (k141_162_67 and k141_162_68 and k141_162_69) or (k141_162_63 and k141_162_67 and k141_162_68 and k141_162_69).
- ATP [cytosol] + Calcium [extracellular space] + H2O [cytosol] => ADP [cytosol] + Calcium [cytosol] + H+ [cytosol] + Phosphate [cytosol]. Calcium transport via ABC system (EC 3.6.3.8), encoded by k141_113_1.
- 2 H+ [cytosol] + Menaquinol 8 [cytosol] + 0.5 O2 [cytosol] => H2O [cytosol] + 2 H+ [periplasm] + Menaquinone 8 [cytosol]. Cytochrome oxidase bd (menaquinol-8: 2 protons) (periplasm), encoded by k141_162_161 and k141_59_2.
- H+ + NADH + Ubiquinone-8 => NAD+ + Ubiquinol-8 in the cytosol. NADH dehydrogenase (ubiquinone-8 ), encoded by k141_87_13.
- H+ + NADPH + Ubiquinone-8 => NADP+ + Ubiquinol-8 in the cytosol. NADPH Quinone Reductase (Ubiquinone-8), encoded by k141_87_13.
- NAD+ + NADPH => NADH + NADP+ in the cytosol. NAD transhydrogenase (EC 1.6.1.1, 1.6.1.2, 1.6.1.3), encoded by k141_177_113 or (k141_177_113 and k141_177_115) or (k141_177_113 and k141_177_114 and k141_177_115).
- ATP + Phosphate => ADP + Diphosphate in the cytosol. Polyphosphate kinase, encoded by k141_102_10 or k141_58_19.
- ATP + Diphosphate => ADP + Inorganic triphosphate in the cytosol. Polyphosphate kinase, encoded by k141_102_10 or k141_58_19.
- FADH2 + Ubiquinone-8 => FAD + Ubiquinol-8 in the cytosol. Succinate dehyrdogenase, encoded by k141_177_27.
- Ubiquinone-8 + Succinate => Fumarate + Ubiquinol-8 in the cytosol. Succinate dehydrogenase (irreversible), encoded by k141_177_27.
- Ubiquinol-8 [cytosol] + Tetrathionate [periplasm] => 2 H+ [periplasm] + Ubiquinone-8 [cytosol] + 2 Thiosulfate [periplasm]. Tetrathionate Dehydrogenase ubiquinone 8  periplasm, no gene assigned.
- 2 H+ [periplasm] + NADH [cytosol] + NADP+ [cytosol] => 2 H+ [cytosol] + NAD+ [cytosol] + NADPH [cytosol]. NAD(P) transhydrogenase (periplasm) (EC 1.6.1.1), encoded by k141_177_113 and k141_177_115.
- H+ + NADPH + Oxidized thioredoxin => NADP+ + Reduced thioredoxin in the cytosol. Thioredoxin reductase (NADPH) (EC 1.6.4.5, 1.8.1.9), encoded by k141_126_23 or k141_226_57 or k141_260_35 or (k141_126_23 and k141_226_57).

Genes: k141_162_63, k141_162_67, k141_162_69, k141_162_68, k141_113_1, k141_162_161, k141_59_2, k141_87_13, k141_177_113, k141_177_115, k141_177_114, k141_102_10, k141_58_19, k141_177_27, k141_126_23, k141_226_57, k141_260_35